Entner-Doudoroff pathway III (semi-phosphorylative) in an organism or community that the file does not name
Subsystem of GCA_001314995.1 (dienerlab/2026_strain_course), a genome-scale metabolic model of an organism or community that the file does not name. It holds 17 reactions and 8 genes.

- 2-Phospho-D-glycerate <=> H2O + Phosphoenolpyruvate in the cytosol. 2-phospho-D-glycerate hydro-lyase (phosphoenolpyruvate-forming) (EC 4.2.1.11), encoded by CP012938_1_4687.
- H+ + ADP + Phosphoenolpyruvate => Pyruvate + ATP in the cytosol. ATP:pyruvate 2-O-phosphotransferase (EC 2.7.1.40), encoded by CP012938_1_2893.
- 2-Dehydro-3-deoxy-D-galactonate 6-phosphate <=> Pyruvate + Glyceraldehyde3-phosphate in the cytosol. 2-dehydro-3-deoxy-D-galactonate-6-phosphate D-glyceraldehyde-3-phosphate-lyase (pyruvate-forming) (EC 4.1.2.55, 4.1.2.14), no gene assigned.
- 2-Keto-3-deoxy-6-phosphogluconate <=> Pyruvate + Glyceraldehyde3-phosphate in the cytosol. 2-dehydro-3-deoxy-D-gluconate-6-phosphate D-glyceraldehyde-3-phosphate-lyase (EC 4.1.2.55, 4.1.2.14), no gene assigned.
- (2R)-2-hydroxy-4-oxopentanedioate <=> Pyruvate + Glyoxalate in the cytosol. D-4-Hydroxy-2-oxoglutarate glyoxylate-lyase (EC 4.1.1.112), encoded by CP012938_1_1740 or CP012938_1_1751.
- H2O + NADP + Glyceraldehyde3-phosphate => 2 H+ + NADPH + 3-Phosphoglycerate in the cytosol. D-glyceraldehyde 3-phosphate:NADP+ oxidoreductase (EC 1.2.1.9), no gene assigned.
- 2-Phospho-D-glycerate <=> 3-Phosphoglycerate in the cytosol. 2-Phospho-D-glycerate 2,3-phosphomutase (EC 5.4.2.12), encoded by CP012938_1_1684 or CP012938_1_2341 or CP012938_1_3493.
- H+ + Phosphoenolpyruvate + GDP => Pyruvate + GTP in the cytosol. GTP:pyruvate 2-O-phosphotransferase (EC 2.7.1.40), encoded by CP012938_1_2893.
- H+ + Phosphoenolpyruvate + CDP => Pyruvate + CTP in the cytosol. CTP:pyruvate 2-O-phosphotransferase (EC 2.7.1.40), encoded by CP012938_1_2893.
- H+ + UDP + Phosphoenolpyruvate => Pyruvate + UTP in the cytosol. UTP:pyruvate 2-O-phosphotransferase (EC 2.7.1.40), encoded by CP012938_1_2893.
- H+ + Phosphoenolpyruvate + IDP => Pyruvate + ITP in the cytosol. ITP:pyruvate 2-O-phosphotransferase (EC 2.7.1.40), encoded by CP012938_1_2893.
- H+ + Phosphoenolpyruvate + dADP => Pyruvate + dATP in the cytosol. dATP:pyruvate 2-O-phosphotransferase (EC 2.7.1.40), encoded by CP012938_1_2893.
- H+ + Phosphoenolpyruvate + dGDP => Pyruvate + dGTP in the cytosol. dGTP:pyruvate 2-O-phosphotransferase (EC 2.7.1.40), encoded by CP012938_1_2893.
- H+ + Phosphoenolpyruvate + NDP => Pyruvate + NTP in the cytosol. NTP:pyruvate O2-phosphotransferase (EC 2.7.1.40), encoded by CP012938_1_2893.
- ATP + 2-keto-3-deoxygluconate => H+ + ADP + 2-Keto-3-deoxy-6-phosphogluconate in the cytosol. ATP:2-dehydro-3-deoxy-D-gluconate 6-phosphotransferase (EC 2.7.1.178, 2.7.1.45), encoded by CP012938_1_1242.
- 3-Phospho-D-erythronate <=> H2O + Phosphoenol-4-deoxy-3-tetrulosonate in the cytosol. 3-Phospho-D-erythronate hydro-lyase (EC 4.2.1.11), encoded by CP012938_1_4687.
- ATP + 2-keto-3-deoxygluconate => H+ + ADP + 2-Dehydro-3-deoxy-D-galactonate 6-phosphate in the cytosol. ATP:2-dehydro-3-deoxy-D-gluconate 6-phosphotransferase (EC 2.7.1.178, 2.7.1.45), encoded by CP012938_1_1242.

Genes: CP012938_1_2893, CP012938_1_4687, CP012938_1_1684, CP012938_1_2341, CP012938_1_3493, CP012938_1_1242, CP012938_1_1740, CP012938_1_1751